Pathway: Metabolic pathways - Limosilactobacillus reuteri SD2112 (part 2 of 4)
KEGG pathway lru01100
Organism: Limosilactobacillus reuteri SD2112 (Prokaryotes > Bacteria > Bacilli > Limosilactobacillus)
Genes are placed on KEGG's reference pathway by orthology. The organism may not use every step.

Coenzyme A biosynthesis, pantothenate => CoA (module M00120, complete in this genome):
4) Pantetheine 4'-phosphate <=> Dephospho-CoA. ATP + Pantetheine 4'-phosphate <=> Diphosphate + Dephospho-CoA (R03035, EC 2.7.7.3). Catalysed by pantetheine-phosphate adenylyltransferase: coaD (HMPREF0538_21888).
5) Dephospho-CoA <=> CoA. ATP + Dephospho-CoA <=> ADP + CoA (R00130, EC 2.7.1.24). Catalysed by dephospho-CoA kinase: coaE (HMPREF0538_20259).

Adenine ribonucleotide biosynthesis, IMP => ADP,ATP (module M00049, complete in this genome):
1) IMP <=> N6-(1,2-Dicarboxyethyl)-AMP. GTP + IMP + L-Aspartate <=> GDP + Orthophosphate + N6-(1,2-Dicarboxyethyl)-AMP (R01135, EC 6.3.4.4). Catalysed by adenylosuccinate synthase: purA (HMPREF0538_21213).
2) N6-(1,2-Dicarboxyethyl)-AMP <=> AMP. N6-(1,2-Dicarboxyethyl)-AMP <=> Fumarate + AMP (R01083, EC 4.3.2.2). Catalysed by adenylosuccinate lyase: purB.
3) AMP <=> ADP. ATP + AMP <=> 2 ADP (R00127, EC 2.7.4.3). Catalysed by adenylate kinase: HMPREF0538_20569.
4) ADP <=> ATP. ATP + NDP <=> ADP + Nucleoside triphosphate (R00331, EC 2.7.4.6). Catalysed by nucleoside-diphosphate kinase: ndkA.

C1-unit interconversion, prokaryotes (module M00140, complete in this genome):
1) Tetrahydrofolate <=> 5,10-Methylenetetrahydrofolate. 5,10-Methylenetetrahydrofolate + Glycine + H2O <=> Tetrahydrofolate + L-Serine (R00945, EC 2.1.2.1). Catalysed by glycine hydroxymethyltransferase: glyA (HMPREF0538_21675).
2) 5,10-Methylenetetrahydrofolate <=> 5,10-Methenyltetrahydrofolate. 5,10-Methylenetetrahydrofolate + NADP+ <=> 5,10-Methenyltetrahydrofolate + NADPH (R01220, EC 1.5.1.5). Catalysed by methylenetetrahydrofolate dehydrogenase (NADP+) / methenyltetrahydrofolate cyclohydrolase: folD (HMPREF0538_20189).
3) 5,10-Methenyltetrahydrofolate <=> 10-Formyltetrahydrofolate. 5,10-Methenyltetrahydrofolate + H2O <=> 10-Formyltetrahydrofolate + H+ (R01655, EC 3.5.4.9). Catalysed by methylenetetrahydrofolate dehydrogenase (NADP+) / methenyltetrahydrofolate cyclohydrolase: folD.
4) 10-Formyltetrahydrofolate <=> Tetrahydrofolate. Tetrahydrofolate + Formate + ATP <=> ADP + Orthophosphate + 10-Formyltetrahydrofolate (R00943, EC 6.3.4.3). Catalysed by formate--tetrahydrofolate ligase: fhs (HMPREF0538_21275).

Galactose degradation, Leloir pathway, galactose => alpha-D-glucose-1P (module M00632, complete in this genome):
1) D-Galactose <=> alpha-D-Galactose (R10619, EC 5.1.3.3). Catalysed by aldose 1-epimerase: HMPREF0538_20668.
2) alpha-D-Galactose <=> alpha-D-Galactose 1-phosphate. ATP + alpha-D-Galactose <=> ADP + alpha-D-Galactose 1-phosphate (R01092, EC 2.7.1.6). Catalysed by galactokinase: galK (HMPREF0538_20966).
3) alpha-D-Galactose 1-phosphate + UDP-glucose <=> UDP-alpha-D-galactose + D-Glucose 1-phosphate. UDP-glucose + alpha-D-Galactose 1-phosphate <=> D-Glucose 1-phosphate + UDP-alpha-D-galactose (R00955, EC 2.7.7.12). Catalysed by UDPglucose--hexose-1-phosphate uridylyltransferase: galT (HMPREF0538_20965).
4) UDP-alpha-D-galactose <=> UDP-glucose. UDP-glucose <=> UDP-alpha-D-galactose (R00291, EC 5.1.3.2). Catalysed by UDP-glucose 4-epimerase: HMPREF0538_20112, galE (HMPREF0538_21547).

Fatty acid biosynthesis, initiation (module M00082, complete in this genome):
1) Acetyl-CoA <=> Malonyl-CoA. ATP + Acetyl-CoA + HCO3- <=> ADP + Orthophosphate + Malonyl-CoA (R00742, EC 6.4.1.2). Catalysed by acetyl-CoA carboxylase, biotin carboxylase subunit: accC (HMPREF0538_20005); acetyl-CoA carboxylase carboxyl transferase subunit alpha: accA (HMPREF0538_20003); acetyl-CoA carboxylase carboxyl transferase subunit beta: accD (HMPREF0538_20004); acetyl-CoA carboxylase biotin carboxyl carrier protein: accB (HMPREF0538_20007).
2) Malonyl-CoA <=> Malonyl-[acyl-carrier protein]. Malonyl-CoA + Acyl-carrier protein <=> CoA + Malonyl-[acyl-carrier protein] (R01626, EC 2.3.1.39). Catalysed by [acyl-carrier-protein] S-malonyltransferase: HMPREF0538_20010.
3) From the substrate of step 1: Acetyl-CoA <=> Acetyl-[acyl-carrier protein]. Reaction R01624. No gene is listed for this step.
4) Acetyl-[acyl-carrier protein] + Malonyl-[acyl-carrier protein] <=> Acetoacetyl-[acp]. Reaction R04355 (fabF), as in step 1 of module M00083.
- Alternative to steps 3-4: Acetyl-CoA + Malonyl-[acyl-carrier protein] <=> Acetoacetyl-[acp]. Acetyl-CoA + Malonyl-[acyl-carrier protein] <=> Acetoacetyl-[acp] + CoA + CO2 (R10707, EC 2.3.1.180). Catalysed by 3-oxoacyl-[acyl-carrier-protein] synthase III: fabHA (HMPREF0538_20012).

dTDP-L-Rha biosynthesis, Glc-1P => dTDP-L-Rha (module M00793, complete in this genome):
1) D-Glucose 1-phosphate <=> dTDP-glucose. dTTP + D-Glucose 1-phosphate <=> Diphosphate + dTDP-glucose (R02328, EC 2.7.7.24). Catalysed by glucose-1-phosphate thymidylyltransferase: rfbA (HMPREF0538_20367).
2) dTDP-glucose <=> dTDP-4-oxo-6-deoxy-D-glucose. dTDP-glucose <=> dTDP-4-oxo-6-deoxy-D-glucose + H2O (R06513, EC 4.2.1.46). Catalysed by dTDP-glucose 4,6-dehydratase: rfbB (HMPREF0538_20098), rfbB (HMPREF0538_20365).
3) dTDP-4-oxo-6-deoxy-D-glucose <=> dTDP-4-dehydro-beta-L-rhamnose (R06514, EC 5.1.3.13). Catalysed by dTDP-4-dehydrorhamnose 3,5-epimerase: rfbC (HMPREF0538_20366).
4) dTDP-4-dehydro-beta-L-rhamnose <=> dTDP-L-rhamnose. dTDP-L-rhamnose + NADP+ <=> dTDP-4-dehydro-beta-L-rhamnose + NADPH + H+ (R02777, EC 1.1.1.133). Catalysed by dTDP-4-dehydrorhamnose reductase: HMPREF0538_20095, rfbD (HMPREF0538_20097), rfbD (HMPREF0538_20364).

C10-C20 isoprenoid biosynthesis, bacteria (module M00364, complete in this genome):
1) Dimethylallyl diphosphate + Isopentenyl diphosphate <=> Geranyl diphosphate. Dimethylallyl diphosphate + Isopentenyl diphosphate <=> Diphosphate + Geranyl diphosphate (R01658, EC 2.5.1.1). Catalysed by geranylgeranyl diphosphate synthase, type II: HMPREF0538_20186.
2) Geranyl diphosphate + Isopentenyl diphosphate <=> trans,trans-Farnesyl diphosphate. Geranyl diphosphate + Isopentenyl diphosphate <=> Diphosphate + trans,trans-Farnesyl diphosphate (R02003, EC 2.5.1.10). Catalysed by geranylgeranyl diphosphate synthase, type II: HMPREF0538_20186.
3) trans,trans-Farnesyl diphosphate + Isopentenyl diphosphate <=> Geranylgeranyl diphosphate. trans,trans-Farnesyl diphosphate + Isopentenyl diphosphate <=> Diphosphate + Geranylgeranyl diphosphate (R02061, EC 2.5.1.29). Catalysed by geranylgeranyl diphosphate synthase, type II: HMPREF0538_20186.

Proline biosynthesis, glutamate => proline (module M00015, complete in this genome):
1) L-Glutamate <=> L-Glutamyl 5-phosphate. ATP + L-Glutamate <=> ADP + L-Glutamyl 5-phosphate (R00239, EC 2.7.2.11). Catalysed by glutamate 5-kinase: proB (HMPREF0538_21553).
2) L-Glutamyl 5-phosphate <=> L-Glutamate 5-semialdehyde. L-Glutamate 5-semialdehyde + Orthophosphate + NADP+ <=> L-Glutamyl 5-phosphate + NADPH + H+ (R03313, EC 1.2.1.41). Catalysed by glutamate-5-semialdehyde dehydrogenase: proA (HMPREF0538_21552).
3) L-Glutamate 5-semialdehyde <=> (S)-1-Pyrroline-5-carboxylate. L-Glutamate 5-semialdehyde <=> (S)-1-Pyrroline-5-carboxylate + H2O (R03314). Non-enzymatic.
4) (S)-1-Pyrroline-5-carboxylate <=> L-Proline. L-Proline + NADP+ <=> (S)-1-Pyrroline-5-carboxylate + NADPH + H+ (R01251, EC 1.5.1.2). Catalysed by pyrroline-5-carboxylate reductase: proC (HMPREF0538_21551).

UDP-Glc biosynthesis, Glc => UDP-Glc (module M00549, complete in this genome):
1) alpha-D-Glucose <=> alpha-D-Glucose 6-phosphate. ATP + alpha-D-Glucose <=> ADP + alpha-D-Glucose 6-phosphate (R01786, EC 2.7.1.2). Catalysed by glucokinase: glk (HMPREF0538_20216).
2) alpha-D-Glucose 6-phosphate <=> D-Glucose 1-phosphate. D-Glucose 1-phosphate <=> alpha-D-Glucose 6-phosphate (R00959, EC 5.4.2.2). Catalysed by phosphoglucomutase: pgcA (HMPREF0538_21591).
3) D-Glucose 1-phosphate <=> UDP-glucose. UTP + D-Glucose 1-phosphate <=> Diphosphate + UDP-glucose (R00289, EC 2.7.7.9). Catalysed by UTP--glucose-1-phosphate uridylyltransferase: galU (HMPREF0538_21583).

Arginine biosynthesis, ornithine => arginine (module M00844, complete in this genome):
1) Carbamoyl phosphate + L-Ornithine <=> L-Citrulline. Carbamoyl phosphate + L-Ornithine <=> Orthophosphate + L-Citrulline (R01398, EC 2.1.3.3). Catalysed by ornithine carbamoyltransferase: argF (HMPREF0538_21647).
2) L-Citrulline + L-Aspartate <=> N-(L-Arginino)succinate. ATP + L-Citrulline + L-Aspartate <=> AMP + Diphosphate + N-(L-Arginino)succinate (R01954, EC 6.3.4.5). Catalysed by argininosuccinate synthase: argG (HMPREF0538_21985).
3) N-(L-Arginino)succinate <=> L-Arginine + Fumarate. N-(L-Arginino)succinate <=> Fumarate + L-Arginine (R01086, EC 4.3.2.1). Catalysed by argininosuccinate lyase: argH (HMPREF0538_21986).

Cysteine biosynthesis, serine => cysteine (module M00021, complete in this genome):
1) L-Serine <=> O-Acetyl-L-serine. L-Serine + Acetyl-CoA <=> O-Acetyl-L-serine + CoA (R00586, EC 2.3.1.30). Catalysed by serine O-acetyltransferase: HMPREF0538_20980.
2) O-Acetyl-L-serine + Hydrogen sulfide <=> L-Cysteine. O-Acetyl-L-serine + Hydrogen sulfide <=> L-Cysteine + Acetate (R00897, EC 2.5.1.47). Catalysed by cysteine synthase: mccA (HMPREF0538_20688), cysK (HMPREF0538_20981).

Phosphate acetyltransferase-acetate kinase pathway, acetyl-CoA => acetate (module M00579, complete in this genome):
1) Acetyl-CoA <=> Acetyl phosphate. Acetyl-CoA + Orthophosphate <=> CoA + Acetyl phosphate (R00230, EC 2.3.1.8). Catalysed by phosphate acetyltransferase: pta (HMPREF0538_21618).
2) Acetyl phosphate <=> Acetate. ATP + Acetate <=> ADP + Acetyl phosphate (R00315, EC 2.7.2.1). Catalysed by acetate kinase: ackA (HMPREF0538_20919), ackA (HMPREF0538_21790).

Tetrahydrofolate biosynthesis, GTP => THF (module M00126, partly present):
1) GTP <=> Formamidopyrimidine nucleoside triphosphate. GTP + H2O <=> Formamidopyrimidine nucleoside triphosphate (R00428, EC 3.5.4.16). Catalysed by GTP cyclohydrolase IA: folE (HMPREF0538_20291).
2) Formamidopyrimidine nucleoside triphosphate <=> 2,5-Diaminopyrimidine nucleoside triphosphate. Formamidopyrimidine nucleoside triphosphate + H2O <=> 2,5-Diaminopyrimidine nucleoside triphosphate + Formate (R05046, EC 3.5.4.16). Catalysed by GTP cyclohydrolase IA: folE.
3) 2,5-Diaminopyrimidine nucleoside triphosphate <=> 2,5-Diamino-6-(5'-triphosphoryl-3',4'-trihydroxy-2'-oxopentyl)-amino-4-oxopyrimidine (R05048, EC 3.5.4.16). Catalysed by GTP cyclohydrolase IA: folE.
4) 2,5-Diamino-6-(5'-triphosphoryl-3',4'-trihydroxy-2'-oxopentyl)-amino-4-oxopyrimidine <=> 7,8-Dihydroneopterin 3'-triphosphate. 7,8-Dihydroneopterin 3'-triphosphate + H2O <=> 2,5-Diamino-6-(5'-triphosphoryl-3',4'-trihydroxy-2'-oxopentyl)-amino-4-oxopyrimidine (R04639, EC 3.5.4.16). Catalysed by GTP cyclohydrolase IA: folE.
5) 7,8-Dihydroneopterin 3'-triphosphate <=> Dihydroneopterin phosphate. Reaction R04638. No gene is listed for this step.
6) Dihydroneopterin phosphate <=> 7,8-Dihydroneopterin. Reaction R04621. No gene is listed for this step.
7) 7,8-Dihydroneopterin <=> 6-(Hydroxymethyl)-7,8-dihydropterin. 7,8-Dihydroneopterin <=> Glycolaldehyde + 6-(Hydroxymethyl)-7,8-dihydropterin (R03504, EC 4.1.2.25). Catalysed by 7,8-dihydroneopterin aldolase/epimerase/oxygenase: folB (HMPREF0538_20293).
8) 6-(Hydroxymethyl)-7,8-dihydropterin <=> 6-Hydroxymethyl-7,8-dihydropterin diphosphate. ATP + 6-(Hydroxymethyl)-7,8-dihydropterin <=> AMP + 6-Hydroxymethyl-7,8-dihydropterin diphosphate (R03503, EC 2.7.6.3). Catalysed by 2-amino-4-hydroxy-6-hydroxymethyldihydropteridine diphosphokinase: folK (HMPREF0538_20292).
9) From the product of step 7: 6-(Hydroxymethyl)-7,8-dihydropterin <=> Dihydropteroate. 6-(Hydroxymethyl)-7,8-dihydropterin + 4-Aminobenzoate <=> Dihydropteroate + H2O (R03066, EC 2.5.1.15). Catalysed by dihydropteroate synthase: folP (HMPREF0538_20288).
10) From the product of step 8: 6-Hydroxymethyl-7,8-dihydropterin diphosphate <=> Dihydropteroate. 6-Hydroxymethyl-7,8-dihydropterin diphosphate + 4-Aminobenzoate <=> Diphosphate + Dihydropteroate (R03067, EC 2.5.1.15). Catalysed by dihydropteroate synthase: folP.
11) Dihydropteroate <=> Dihydrofolate. ATP + Dihydropteroate + L-Glutamate <=> ADP + Orthophosphate + Dihydrofolate (R02237, EC 6.3.2.12, 6.3.2.17). Catalysed by dihydrofolate synthase / folylpolyglutamate synthase: folC (HMPREF0538_20290), folC (HMPREF0538_21738).
12) Dihydrofolate <=> Tetrahydrofolate. Tetrahydrofolate + NAD+ <=> Dihydrofolate + NADH + H+ (R00936, EC 1.5.1.3). Catalysed by dihydrofolate reductase: folA (HMPREF0538_22027). Alternatively: Tetrahydrofolate + NADP+ <=> Dihydrofolate + NADPH + H+ (R00939, EC 1.5.1.3). Catalysed by dihydrofolate reductase: folA.

Pentose phosphate pathway (Pentose phosphate cycle) (module M00004, partly present):
1) beta-D-Glucose 6-phosphate <=> D-Glucono-1,5-lactone 6-phosphate. Reaction R02736 (zwf), as in step 1 of module M00006. Alternatively: Reaction R10907 (zwf), as in step 1 of module M00006.
2) D-Glucono-1,5-lactone 6-phosphate <=> 6-Phospho-D-gluconate. Reaction R02035 (HMPREF0538_21821), as in step 2 of module M00006.
3) 6-Phospho-D-gluconate <=> D-Ribulose 5-phosphate. Reaction R01528 (gnd), as in step 3 of module M00006. Alternatively: Reaction R10221 (gnd), as in step 3 of module M00006.
4) D-Ribulose 5-phosphate <=> D-Xylulose 5-phosphate (R01529, EC 5.1.3.1). Catalysed by ribulose-phosphate 3-epimerase: rpe (HMPREF0538_20172).
5) From the product of step 3: D-Ribulose 5-phosphate <=> D-Ribose 5-phosphate. D-Ribose 5-phosphate <=> D-Ribulose 5-phosphate (R01056, EC 5.3.1.6). Catalysed by ribose 5-phosphate isomerase A: rpiA (HMPREF0538_21503).
6) D-Ribose 5-phosphate + D-Xylulose 5-phosphate <=> Sedoheptulose 7-phosphate + D-Glyceraldehyde 3-phosphate. Reaction R01641. No gene is listed for this step.
7) Sedoheptulose 7-phosphate + D-Glyceraldehyde 3-phosphate <=> D-Erythrose 4-phosphate + D-Fructose 6-phosphate. Reaction R08575. No gene is listed for this step.
8) D-Erythrose 4-phosphate + D-Xylulose 5-phosphate <=> D-Fructose 6-phosphate + D-Glyceraldehyde 3-phosphate. Reaction R01067. No gene is listed for this step.
9) D-Fructose 6-phosphate <=> alpha-D-Glucose 6-phosphate. alpha-D-Glucose 6-phosphate <=> D-Fructose 6-phosphate (R13199, EC 5.3.1.9). Catalysed by glucose-6-phosphate isomerase: pgi (HMPREF0538_21641).
10) alpha-D-Glucose 6-phosphate <=> beta-D-Glucose 6-phosphate (R02739, EC 5.3.1.9). Catalysed by glucose-6-phosphate isomerase: pgi.

Pimeloyl-ACP biosynthesis, BioC-BioH pathway, malonyl-ACP => pimeloyl-ACP (module M00572, partly present):
1) Malonyl-[acyl-carrier protein] <=> Malonyl-[acp] methyl ester. Reaction R09543. No gene is listed for this step.
2) Malonyl-[acp] methyl ester <=> 3-Ketoglutaryl-[acp] methyl ester. Malonyl-[acp] methyl ester + Malonyl-[acyl-carrier protein] <=> 3-Ketoglutaryl-[acp] methyl ester + CO2 + Acyl-carrier protein (R10115, EC 2.3.1.179). Catalysed by 3-oxoacyl-[acyl-carrier-protein] synthase II: fabF.
3) 3-Ketoglutaryl-[acp] methyl ester <=> 3-Hydroxyglutaryl-[acp] methyl ester. 3-Ketoglutaryl-[acp] methyl ester + NADPH + H+ <=> 3-Hydroxyglutaryl-[acp] methyl ester + NADP+ (R10116, EC 1.1.1.100). Catalysed by 3-oxoacyl-[acyl-carrier protein] reductase: HMPREF0538_20009.
4) 3-Hydroxyglutaryl-[acp] methyl ester <=> Enoylglutaryl-[acp] methyl ester. 3-Hydroxyglutaryl-[acp] methyl ester <=> Enoylglutaryl-[acp] methyl ester + H2O (R10117, EC 4.2.1.59). Catalysed by 3-hydroxyacyl-[acyl-carrier-protein] dehydratase: fabZ.
5) Enoylglutaryl-[acp] methyl ester <=> Glutaryl-[acp] methyl ester. Enoylglutaryl-[acp] methyl ester + NADPH + H+ <=> Glutaryl-[acp] methyl ester + NADP+ (R10118, EC 1.3.1.10). Catalysed by enoyl-[acyl-carrier protein] reductase I: fabI.
6) Glutaryl-[acp] methyl ester <=> 3-Ketopimeloyl-[acp] methyl ester. Glutaryl-[acp] methyl ester + Malonyl-[acyl-carrier protein] <=> 3-Ketopimeloyl-[acp] methyl ester + CO2 + Acyl-carrier protein (R10119, EC 2.3.1.179). Catalysed by 3-oxoacyl-[acyl-carrier-protein] synthase II: fabF.
7) 3-Ketopimeloyl-[acp] methyl ester <=> 3-Hydroxypimeloyl-[acp] methyl ester. 3-Ketopimeloyl-[acp] methyl ester + NADPH + H+ <=> 3-Hydroxypimeloyl-[acp] methyl ester + NADP+ (R10120, EC 1.1.1.100). Catalysed by 3-oxoacyl-[acyl-carrier protein] reductase: HMPREF0538_20009.
8) 3-Hydroxypimeloyl-[acp] methyl ester <=> Enoylpimeloyl-[acp] methyl ester. 3-Hydroxypimeloyl-[acp] methyl ester <=> Enoylpimeloyl-[acp] methyl ester + H2O (R10121, EC 4.2.1.59). Catalysed by 3-hydroxyacyl-[acyl-carrier-protein] dehydratase: fabZ.
9) Enoylpimeloyl-[acp] methyl ester <=> Pimeloyl-[acyl-carrier protein] methyl ester. Enoylpimeloyl-[acp] methyl ester + NADPH + H+ <=> Pimeloyl-[acyl-carrier protein] methyl ester + NADP+ (R10122, EC 1.3.1.10). Catalysed by enoyl-[acyl-carrier protein] reductase I: fabI.
10) Pimeloyl-[acyl-carrier protein] methyl ester <=> Pimeloyl-[acyl-carrier protein]. Reaction R09725. No gene is listed for this step.

Heme biosynthesis, plants and bacteria, glutamate => heme (module M00121, partly present):
1) L-Glutamate <=> L-Glutamyl-tRNA(Glu). tRNA(Glu) + L-Glutamate + ATP <=> L-Glutamyl-tRNA(Glu) + Diphosphate + AMP (R05578, EC 6.1.1.24). Catalysed by nondiscriminating glutamyl-tRNA synthetase: gltX (HMPREF0538_20211).
2) L-Glutamyl-tRNA(Glu) <=> (S)-4-Amino-5-oxopentanoate. L-Glutamyl-tRNA(Glu) + NADPH + H+ <=> (S)-4-Amino-5-oxopentanoate + tRNA(Glu) + NADP+ (R04109, EC 1.2.1.70). Catalysed by glutamyl-tRNA reductase: hemA (HMPREF0538_20890).
3) (S)-4-Amino-5-oxopentanoate <=> 5-Aminolevulinate. 5-Aminolevulinate <=> (S)-4-Amino-5-oxopentanoate (R02272, EC 5.4.3.8). Catalysed by glutamate-1-semialdehyde 2,1-aminomutase: hemL (HMPREF0538_20887).
4) 5-Aminolevulinate <=> Porphobilinogen. 2 5-Aminolevulinate <=> Porphobilinogen + 2 H2O (R00036, EC 4.2.1.24). Catalysed by porphobilinogen synthase: hemB (HMPREF0538_20888).
5) Porphobilinogen <=> Hydroxymethylbilane. 4 Porphobilinogen + H2O <=> Hydroxymethylbilane + 4 Ammonia (R00084, EC 2.5.1.61). Catalysed by hydroxymethylbilane synthase: hemC (HMPREF0538_20889).
6) Hydroxymethylbilane <=> Uroporphyrinogen III. Hydroxymethylbilane <=> Uroporphyrinogen III + H2O (R03165, EC 4.2.1.75). Catalysed by uroporphyrinogen III methyltransferase / synthase: cobA.
7) Uroporphyrinogen III <=> Coproporphyrinogen III. Reaction R03197. No gene is listed for this step.
8) Coproporphyrinogen III <=> Protoporphyrinogen IX. Reaction R03220 or R06895. No gene is listed for this step.
9) Protoporphyrinogen IX <=> Protoporphyrin. Reaction R03222 or R09489 or R12605. No gene is listed for this step.
10) Protoporphyrin <=> Heme. Protoporphyrin + Fe2+ <=> Heme + 2 H+ (R00310, EC 4.98.1.1). Catalysed by protoporphyrin/coproporphyrin ferrochelatase: hemH (HMPREF0538_20689).

Reductive pentose phosphate cycle (Calvin cycle) (module M00165, partly present):
1) CO2 + D-Ribulose 1,5-bisphosphate <=> 3-Phospho-D-glycerate. Reaction R00024. No gene is listed for this step.
2) 3-Phospho-D-glycerate <=> 3-Phospho-D-glyceroyl phosphate. Reaction R01512 (pgk), as in step 3 of module M00002.
3) 3-Phospho-D-glyceroyl phosphate <=> D-Glyceraldehyde 3-phosphate. Reaction R01061 (gap), as in step 2 of module M00002.
4) D-Glyceraldehyde 3-phosphate <=> Glycerone phosphate. Reaction R01015 (tpiA), as in step 1 of module M00002.
5) D-Glyceraldehyde 3-phosphate + Glycerone phosphate <=> D-Fructose 1,6-bisphosphate. D-Fructose 1,6-bisphosphate <=> Glycerone phosphate + D-Glyceraldehyde 3-phosphate (R01068, EC 4.1.2.13). Catalysed by fructose-bisphosphate aldolase, class II: fba (HMPREF0538_21419).
6) D-Fructose 1,6-bisphosphate <=> D-Fructose 6-phosphate. Reaction R00762. No gene is listed for this step.
7) D-Fructose 6-phosphate + D-Glyceraldehyde 3-phosphate <=> D-Erythrose 4-phosphate + D-Xylulose 5-phosphate. Reaction R01067. No gene is listed for this step.
8) D-Erythrose 4-phosphate + Glycerone phosphate <=> Sedoheptulose 1,7-bisphosphate. Sedoheptulose 1,7-bisphosphate <=> Glycerone phosphate + D-Erythrose 4-phosphate (R01829, EC 4.1.2.13). Catalysed by fructose-bisphosphate aldolase, class II: fba.
9) From the product of step 7: D-Erythrose 4-phosphate + D-Fructose 6-phosphate <=> Sedoheptulose 7-phosphate + D-Glyceraldehyde 3-phosphate. Reaction R08575. No gene is listed for this step.
10) From the product of step 8: Sedoheptulose 1,7-bisphosphate <=> Sedoheptulose 7-phosphate. Reaction R01845. No gene is listed for this step.
11) Sedoheptulose 7-phosphate + D-Glyceraldehyde 3-phosphate <=> D-Ribose 5-phosphate + D-Xylulose 5-phosphate. Reaction R01641. No gene is listed for this step.
12) D-Ribose 5-phosphate <=> D-Ribulose 5-phosphate. Reaction R01056 (rpiA), as in step 5 of module M00004.
13) From the product of step 11: D-Xylulose 5-phosphate <=> D-Ribulose 5-phosphate. Reaction R01529 (rpe), as in step 4 of module M00004.
14) D-Ribulose 5-phosphate <=> D-Ribulose 1,5-bisphosphate. Reaction R01523. No gene is listed for this step.

Cobalamin biosynthesis, aerobic, uroporphyrinogen III => precorrin 2 => cobyrinate a,c-diamide (module M00925, partly present):
1) Uroporphyrinogen III <=> Precorrin 2. Reaction R03194 (cobA), as in step 1 of module M00924.
2) Precorrin 2 <=> Precorrin 3A. S-Adenosyl-L-methionine + Precorrin 2 <=> S-Adenosyl-L-homocysteine + Precorrin 3A + H+ (R03948, EC 2.1.1.130). Catalysed by precorrin-2/cobalt-factor-2 C20-methyltransferase: cobI.
3) Precorrin 3A <=> Precorrin 3B. Reaction R05217. No gene is listed for this step.
4) Precorrin 3B <=> Precorrin 4. S-Adenosyl-L-methionine + Precorrin 3B <=> S-Adenosyl-L-homocysteine + Precorrin 4 (R05180, EC 2.1.1.131). Catalysed by precorrin-3B C17-methyltransferase / cobalt-factor III methyltransferase: cobJ.
5) Precorrin 4 <=> Precorrin 5. S-Adenosyl-L-methionine + Precorrin 4 <=> S-Adenosyl-L-homocysteine + Precorrin 5 (R05181, EC 2.1.1.133). Catalysed by precorrin-4/cobalt-precorrin-4 C11-methyltransferase: cobM.
6) Precorrin 5 <=> Precorrin 6X. Reaction R05219. No gene is listed for this step.
7) Precorrin 6X <=> Precorrin 6Y. Precorrin 6Y + NADP+ <=> Precorrin 6X + NADPH + H+ (R05150, EC 1.3.1.54). Catalysed by precorrin-6A/cobalt-precorrin-6A reductase: cobK.
8) Precorrin 6Y <=> Precorrin 8X. Reaction R05149. No gene is listed for this step.
9) Precorrin 8X <=> Hydrogenobyrinate (R05177, EC 5.4.99.61). Catalysed by precorrin-8X/cobalt-precorrin-8 methylmutase: cbiC.
10) Hydrogenobyrinate <=> Hydrogenobyrinate a,c diamide. Hydrogenobyrinate + 2 L-Glutamine + 2 ATP + 2 H2O <=> Hydrogenobyrinate a,c diamide + 2 Orthophosphate + 2 L-Glutamate + 2 ADP (R05224, EC 6.3.5.9). Catalysed by cobyrinic acid a,c-diamide synthase: cobB.
11) Hydrogenobyrinate a,c diamide <=> Cob(II)yrinate a,c diamide. Reaction R05227. No gene is listed for this step.

De novo pyrimidine biosynthesis, glutamine (+ PRPP) => UMP (module M00051, partly present):
1) L-Glutamine <=> Carbamoyl phosphate. 2 ATP + L-Glutamine + HCO3- + H2O <=> 2 ADP + Orthophosphate + L-Glutamate + Carbamoyl phosphate (R00575, EC 6.3.5.5). Catalysed by carbamoyl-phosphate synthase large subunit: carB (HMPREF0538_21228), carB (HMPREF0538_22200); carbamoyl-phosphate synthase small subunit: carA (HMPREF0538_21229), carA (HMPREF0538_22199).
2) Carbamoyl phosphate <=> N-Carbamoyl-L-aspartate. Carbamoyl phosphate + L-Aspartate <=> Orthophosphate + N-Carbamoyl-L-aspartate (R01397, EC 2.1.3.2). Catalysed by aspartate carbamoyltransferase catalytic subunit: pyrB (HMPREF0538_21266).
3) N-Carbamoyl-L-aspartate <=> (S)-Dihydroorotate. (S)-Dihydroorotate + H2O <=> N-Carbamoyl-L-aspartate (R01993, EC 3.5.2.3). Catalysed by dihydroorotase: pyrC (HMPREF0538_21267).
4) (S)-Dihydroorotate <=> Orotate. (S)-Dihydroorotate + NAD+ <=> Orotate + H+ + NADH (R01869, EC 1.3.1.14). Catalysed by dihydroorotate dehydrogenase (NAD+) catalytic subunit: HMPREF0538_21268.
5) Orotate + 5-Phospho-alpha-D-ribose 1-diphosphate <=> Orotidine 5'-phosphate. Orotidine 5'-phosphate + Diphosphate <=> Orotate + 5-Phospho-alpha-D-ribose 1-diphosphate (R01870, EC 2.4.2.10). Catalysed by orotate phosphoribosyltransferase: pyrE (HMPREF0538_21270).
6) Orotidine 5'-phosphate <=> UMP. Orotidine 5'-phosphate <=> UMP + CO2 (R00965, EC 4.1.1.23). Catalysed by orotidine-5'-phosphate decarboxylase: pyrF (HMPREF0538_21269).

C5 isoprenoid biosynthesis, mevalonate pathway (module M00095, partly present):
1) Acetyl-CoA <=> Acetoacetyl-CoA. 2 Acetyl-CoA <=> CoA + Acetoacetyl-CoA (R00238, EC 2.3.1.9). Catalysed by acetyl-CoA C-acetyltransferase: HMPREF0538_21197.
2) Acetoacetyl-CoA + Acetyl-CoA <=> (S)-3-Hydroxy-3-methylglutaryl-CoA. (S)-3-Hydroxy-3-methylglutaryl-CoA + CoA <=> Acetyl-CoA + H2O + Acetoacetyl-CoA (R01978, EC 2.3.3.10). Catalysed by hydroxymethylglutaryl-CoA synthase: HMPREF0538_21931.
3) (S)-3-Hydroxy-3-methylglutaryl-CoA <=> (R)-Mevalonate. Reaction R02082. No gene is listed for this step.
4) (R)-Mevalonate <=> (R)-5-Phosphomevalonate. ATP + (R)-Mevalonate <=> ADP + (R)-5-Phosphomevalonate (R02245, EC 2.7.1.36). Catalysed by mevalonate kinase: mvk (HMPREF0538_22184).
5) (R)-5-Phosphomevalonate <=> (R)-5-Diphosphomevalonate. ATP + (R)-5-Phosphomevalonate <=> ADP + (R)-5-Diphosphomevalonate (R03245, EC 2.7.4.2). Catalysed by phosphomevalonate kinase: HMPREF0538_22182.
6) (R)-5-Diphosphomevalonate <=> Isopentenyl diphosphate. ATP + (R)-5-Diphosphomevalonate <=> ADP + Orthophosphate + Isopentenyl diphosphate + CO2 (R01121, EC 4.1.1.33). Catalysed by diphosphomevalonate decarboxylase: mvaD (HMPREF0538_22183).
7) Isopentenyl diphosphate <=> Dimethylallyl diphosphate (R01123, EC 5.3.3.2). Catalysed by isopentenyl-diphosphate Delta-isomerase: fni (HMPREF0538_22181).

Menaquinone biosynthesis, chorismate (+ polyprenyl-PP) => menaquinol (module M00116, partly present):
1) Chorismate <=> Isochorismate. Reaction R01717. No gene is listed for this step.
2) Isochorismate <=> 2-Succinyl-5-enolpyruvyl-6-hydroxy-3-cyclohexene-1-carboxylate. Reaction R08165. No gene is listed for this step.
3) 2-Succinyl-5-enolpyruvyl-6-hydroxy-3-cyclohexene-1-carboxylate <=> (1R,6R)-6-Hydroxy-2-succinylcyclohexa-2,4-diene-1-carboxylate. Reaction R08166. No gene is listed for this step.
4) (1R,6R)-6-Hydroxy-2-succinylcyclohexa-2,4-diene-1-carboxylate <=> 2-Succinylbenzoate. Reaction R04031. No gene is listed for this step.
5) 2-Succinylbenzoate <=> 2-Succinylbenzoyl-CoA. ATP + 2-Succinylbenzoate + CoA <=> AMP + Diphosphate + 2-Succinylbenzoyl-CoA (R04030, EC 6.2.1.26). Catalysed by o-succinylbenzoate---CoA ligase: menE (HMPREF0538_22149).
6) 2-Succinylbenzoyl-CoA <=> 1,4-Dihydroxy-2-naphthoyl-CoA. 2-Succinylbenzoyl-CoA <=> 1,4-Dihydroxy-2-naphthoyl-CoA + H2O (R07263, EC 4.1.3.36). Catalysed by naphthoate synthase: menB (HMPREF0538_22148).
7) 1,4-Dihydroxy-2-naphthoyl-CoA <=> 1,4-Dihydroxy-2-naphthoate. 1,4-Dihydroxy-2-naphthoyl-CoA + H2O <=> 1,4-Dihydroxy-2-naphthoate + CoA (R07262, EC 3.1.2.28). Catalysed by 1,4-dihydroxy-2-naphthoyl-CoA hydrolase: HMPREF0538_22147.
8) 1,4-Dihydroxy-2-naphthoate + all-trans-Polyprenyl diphosphate <=> Demethylmenaquinol. all-trans-Polyprenyl diphosphate + 1,4-Dihydroxy-2-naphthoate <=> Demethylmenaquinol + Diphosphate + CO2 (R10757, EC 2.5.1.74). Catalysed by 1,4-dihydroxy-2-naphthoate polyprenyltransferase: HMPREF0538_20139.
9) Demethylmenaquinol <=> Menaquinol. Demethylmenaquinol + S-Adenosyl-L-methionine <=> Menaquinol + S-Adenosyl-L-homocysteine (R09736, EC 2.1.1.163). Catalysed by demethylmenaquinone methyltransferase / 2-methoxy-6-polyprenyl-1,4-benzoquinol methylase: ubiE (HMPREF0538_20135), HMPREF0538_20691.

Cysteine biosynthesis, methionine => cysteine (module M00609, partly present):
1) L-Methionine <=> S-Adenosyl-L-methionine. Orthophosphate + Diphosphate + S-Adenosyl-L-methionine <=> ATP + L-Methionine + H2O (R00177, EC 2.5.1.6). Catalysed by S-adenosylmethionine synthetase: metK (HMPREF0538_20310).
2) S-Adenosyl-L-methionine <=> S-Adenosyl-L-homocysteine. Reaction R10404. No gene is listed for this step.
3) S-Adenosyl-L-homocysteine <=> S-Ribosyl-L-homocysteine. S-Adenosyl-L-homocysteine + H2O <=> S-Ribosyl-L-homocysteine + Adenine (R00194, EC 3.2.2.9). Catalysed by adenosylhomocysteine nucleosidase: mtnN (HMPREF0538_21845).
4) S-Ribosyl-L-homocysteine <=> L-Homocysteine. S-Ribosyl-L-homocysteine <=> (S)-4,5-Dihydroxypentane-2,3-dione + L-Homocysteine (R01291, EC 4.4.1.21). Catalysed by S-ribosylhomocysteine lyase: luxS (HMPREF0538_20734).
5) L-Homocysteine <=> L-Cystathionine. Reaction R10305. No gene is listed for this step.
6) L-Cystathionine <=> L-Cysteine. Reaction R01001. No gene is listed for this step.

Dissimilatory nitrate reduction, nitrate => ammonia (module M00530, partly present):
1) Nitrate <=> Nitrite. Nitrite + Acceptor + H2O <=> Nitrate + Reduced acceptor (R00798, EC 1.7.99.-). Catalysed by nitrate reductase / nitrite oxidoreductase, alpha subunit: HMPREF0538_20027; nitrate reductase / nitrite oxidoreductase, beta subunit: narH (HMPREF0538_20026); nitrate reductase gamma subunit: narI (HMPREF0538_20023). Alternatively: Nitrate + Hydroquinone <=> Nitrite + Quinone + H2O (R09497, EC 1.7.5.1). Catalysed by nitrate reductase / nitrite oxidoreductase, alpha subunit: HMPREF0538_20027; nitrate reductase / nitrite oxidoreductase, beta subunit: narH; nitrate reductase gamma subunit: narI.
2) Nitrite <=> Ammonia. Reaction R00787 or R05712. No gene is listed for this step.

Further reactions:
- 3-Oxohexanoyl-CoA <=> Butanoyl-CoA + Acetyl-CoA. Acetyl-CoA + Butanoyl-CoA <=> CoA + 3-Oxohexanoyl-CoA (R01177, EC 2.3.1.9). Catalysed by acetyl-CoA C-acetyltransferase: HMPREF0538_21197.
- Fumarate <=> (S)-Malate. (S)-Malate <=> Fumarate + H2O (R01082, EC 4.2.1.2). Catalysed by fumarate hydratase, class II: HMPREF0538_20657.
- 2-Hydroxymuconate <=> gamma-Oxalocrotonate (R03966, EC 5.3.2.6). Catalysed by 4-oxalocrotonate tautomerase: dmpI (HMPREF0538_20121).
- 2-Hydroxy-2,4-pentadienoate <=> 4-Hydroxy-2-oxopentanoate. 2-Hydroxy-2,4-pentadienoate + H2O <=> 4-Hydroxy-2-oxopentanoate (R02601, EC 4.2.1.80). Catalysed by 2-keto-4-pentenoate hydratase: HMPREF0538_21115.
- Acetaldehyde <=> Acetyl-CoA. Acetaldehyde + CoA + NAD+ <=> Acetyl-CoA + NADH + H+ (R00228, EC 1.2.1.10). Catalysed by acetaldehyde dehydrogenase / alcohol dehydrogenase: adh (HMPREF0538_21527).
- 2-Hydroxy-5-methyl-cis,cis-muconate <=> 2-Oxo-5-methyl-cis-muconate (R05389, EC 5.3.2.6). Catalysed by 4-oxalocrotonate tautomerase: dmpI.
- Propanal <=> Propanoyl-CoA. Propanal + NAD+ + CoA <=> Propanoyl-CoA + NADH + H+ (R09097, EC 1.2.1.87). Catalysed by propionaldehyde dehydrogenase: HMPREF0538_20921.
- Pyruvate <=> Phosphoenolpyruvate. ATP + Pyruvate + H2O <=> AMP + Phosphoenolpyruvate + Orthophosphate (R00199, EC 2.7.9.2). Catalysed by pyruvate, water dikinase: ppsA (HMPREF0538_21416).
- 5'-Methylthioadenosine <=> 5-Methylthio-D-ribose. 5'-Methylthioadenosine + H2O <=> Adenine + 5-Methylthio-D-ribose (R01401, EC 3.2.2.9). Catalysed by adenosylhomocysteine nucleosidase: mtnN.
- Pyruvate <=> (S)-2-Acetolactate. (S)-2-Acetolactate + CO2 <=> 2 Pyruvate (R00226, EC 2.2.1.6). Catalysed by acetolactate synthase I/II/III large subunit: alsS (HMPREF0538_21278).
- 2-Oxobutanoate <=> (S)-2-Aceto-2-hydroxybutanoate. Pyruvate + 2-Oxobutanoate <=> (S)-2-Aceto-2-hydroxybutanoate + CO2 (R08648, EC 2.2.1.6). Catalysed by acetolactate synthase I/II/III large subunit: alsS.
- L-2-Aminoadipate <=> 2-Oxoadipate. L-2-Aminoadipate + 2-Oxoglutarate <=> 2-Oxoadipate + L-Glutamate (R01939, EC 2.6.1.39). Catalysed by 2-aminoadipate transaminase: HMPREF0538_21515.
- D-Glycerate <=> 2-Phospho-D-glycerate. D-Glycerate + ATP <=> 2-Phospho-D-glycerate + ADP (R08572, EC 2.7.1.165). Catalysed by glycerate 2-kinase: glxK (HMPREF0538_21864).
- Glyoxylate + L-Glutamate <=> 2-Oxoglutarate + Glycine. Glycine + 2-Oxoglutarate <=> Glyoxylate + L-Glutamate (R00372, EC 2.6.1.-). Catalysed by 2-aminoadipate transaminase: HMPREF0538_21515.
